palmitate biosynthesis I (animals and fungi) in Ruminococcus bromii
Subsystem of Generated by homology with MetaCyc database (JunGeng/Microbiota-D3), a genome-scale metabolic model of Ruminococcus bromii. It holds 7 reactions and 4 genes.

reaction | equation | compartment | EC | gene rule | PMID
(R)-3-hydroxypalmitoyl-[acyl-carrier-protein]:NADP+ oxidoreductase;(R)-3-hydroxypalmitoyl-[acp] reductase | 3-oxohexadecanoyl-acp + NADPH + H+ → NADP+ + O-(S-3R-hydroxyhexadecanoylpantetheine-4'-phosphoryl)-L-serine residue | system | 2.3.1.86, 2.3.1.85, 1.1.1.100 | WP_092975534.1 or WP_092979250.1 | -
(R)-3-hydroxyhexanoyl-[acyl-carrier-protein]:NADP+ oxidoreductase;(R)-3-hydroxyhexanoyl-[acp] reductase | 3-Oxohexanoyl-[acp] + NADPH + H+ → NADP+ + D-3-Hydroxyhexanoyl-[acp] | system | 2.3.1.86, 2.3.1.85, 1.1.1.100 | WP_092975534.1 or WP_092979250.1 | -
acetoacetyl-[acp] reductase;acetoacyl-[acp] reductase;acetoacetyl-[acyl-carrier-protein]:NADPH+ oxidoreductase;acetoacetyl-[acyl-carrier protein] reductase;3-oxoacyl-[acyl-carrier-protein] reductase | Acetoacetyl-ACP + NADPH + H+ → Beta-3-hydroxybutyryl-ACPs + NADP+ | system | 2.3.1.86, 2.3.1.85, 1.1.1.100 | WP_092974876.1 or WP_092975534.1 or WP_092976922.1 or WP_092979250.1 | -
(R)-3-hydroxydodecanoyl-[acp] reductase;(R)-3-hydroxydodecanoyl-[acyl-carrier-protein]:NADP+ oxidoreductase | 3-oxododecanoyl-acp + NADPH + H+ → NADP+ + D-3-Hydroxydodecanoyl-[acp] | system | 2.3.1.86, 2.3.1.85, 1.1.1.100 | WP_092975534.1 or WP_092979250.1 | -
(R)-3-hydroxydecanoyl-[acp] reductase;(R)-3-hydroxydecanoyl-[acyl-carrier-protein]:NADP+ oxidoreductase | 3-oxodecanoyl-acp + NADPH + H+ → (R)-3-Hydroxydecanoyl-[acyl-carrier protein] + NADP+ | system | 2.3.1.86, 2.3.1.85, 1.1.1.100 | WP_092975534.1 or WP_092979250.1 | -
(R)-3-hydroxyoctanoyl-[acyl-carrier-protein]:NADP+ oxidoreductase;(R)-3-hydroxyoctanoyl-[acp] reductase | 3-oxooctanoyl-acp + NADPH + H+ → 3-Hydroxy-octanoyl-ACPs + NADP+ | system | 2.3.1.86, 2.3.1.85, 1.1.1.100 | WP_092975534.1 or WP_092979250.1 | -
(R)-3-hydroxymyristoyl-[acp] reductase;(R)-3-hydroxymyristoyl-[acyl-carrier-protein]:NADP+ oxidoreductase | 3-oxotetradecanoyl-acp + NADPH + H+ → NADP+ + HMA | system | 2.3.1.86, 2.3.1.85, 1.1.1.100 | WP_092975534.1 or WP_092979250.1 | -